One subsystem of salb_target_model_sco (kaist-sbml/gem), a genome-scale metabolic model of an organism or community that the file does not name: 3 reactions and 13 genes.

1. CTP:phosphatidate cytidyltransferase
   CTP + H+ + a 1,2-diacylglycerol-3-phosphate <=> a CDP-diacylglycerol + Diphosphate  (cytoplasm)
   Genes: XNR_RS06475 or XNR_RS06480

2. phosphatidylcholine 2-acylhydrolase
   H2O + phosphatidylcholine <=> LPC + H+ + fatty acid  (cytoplasm)
   Genes: XNR_RS02485 or XNR_RS27535 or XNR_RS22330 or XNR_RS09850 or XNR_RS08755 or XNR_RS12360 or XNR_RS11405 or XNR_RS02435 or XNR_RS05475 or XNR_RS01275 or XNR_RS25305

3. phosphatidylethanolamine 2-acylhydrolase
   LPE + fatty acid <=> H2O + phosphatidylethanolamine zwitterion  (cytoplasm)
   Genes: XNR_RS02485 or XNR_RS27535 or XNR_RS22330 or XNR_RS09850 or XNR_RS08755 or XNR_RS12360 or XNR_RS11405 or XNR_RS02435 or XNR_RS05475 or XNR_RS01275 or XNR_RS25305

Genes: XNR_RS06475, XNR_RS06480, XNR_RS02485, XNR_RS27535, XNR_RS22330, XNR_RS09850, XNR_RS08755, XNR_RS12360, XNR_RS11405, XNR_RS02435, XNR_RS05475, XNR_RS01275, XNR_RS25305

Subsystem: Glycerophospholipid metabolism